Glycerophospholipid metabolism in Escherichia coli str. K-12 substr. MG1655 (part 1 of 2)
Subsystem of iML1515_NMN_GAPN_anaerobic (SystemsBioinformatics/CatProductsAnalysis), a genome-scale metabolic model of Escherichia coli str. K-12 substr. MG1655. It holds 248 reactions and 26 genes.
The model file names no subsystems; reactions are grouped by the subsystem or pathway that their identifiers have in BiGG, VMH, KEGG or MetaCyc, so a group may be only a fragment of its pathway.

1. Glycerophosphodiester phosphodiesterase (Glycerophosphocholine), EC 3.1.4.46, 3.1.4.2
   Sn-Glycero-3-phosphocholine + H2O => Choline + Glycerol 3-phosphate + H+  (cytosol)
   Genes: ugpQ

2. Phosphatidylglycerol synthase (n-C18:0), EC 2.7.8.5
   CDP-1,2-dioctadecanoylglycerol + Glycerol 3-phosphate => CMP + H+ + Phosphatidylglycerophosphate (dioctadecanoyl, n-C18:0)  (cytosol)
   Genes: pgsA

3. Phosphatidylglycerol phosphate phosphatase (n-C18:0), EC 3.1.3.27
   H2O + Phosphatidylglycerophosphate (dioctadecanoyl, n-C18:0) => Phosphatidylglycerol (dioctadecanoyl, n-C18:0) + Phosphate  (cytosol)
   Genes: pgpA or pgpB

4. Lysophospholipase L2 (acyltransferase, 2-acyl-glycerophosphoglycerol, n-C18:0)
   2-Acyl-sn-glycero-3-phosphoglycerol (n-C18:0) + Phosphatidylglycerol (dioctadecanoyl, n-C18:0) => Acyl phosphatidylglycerol (n-C18:0) + Glycerophosphoglycerol  (cytosol)
   Genes: pldB

5. Glycerophosphodiester phosphodiesterase (Glycerophosphoglycerol), EC 3.1.4.46
   Glycerophosphoglycerol + H2O => Glycerol 3-phosphate + Glycerol + H+  (cytosol)
   Genes: ugpQ

6. Glycerol-3-phosphate acyltransferase (C14:1), EC 2.3.1.15
   Glycerol 3-phosphate + Cis-tetradec-7-enoyl-[acyl-carrier protein] (n-C14:1) => 1-tetradec-7-enoyl-sn-glycerol 3-phosphate + Acyl carrier protein  (cytosol)
   Genes: acpP and plsB

7. 1-tetradec-7-enoyl-sn-glycerol 3-phosphate O-acyltransferase (n-C14:1), EC 2.3.1.51
   1-tetradec-7-enoyl-sn-glycerol 3-phosphate + Cis-tetradec-7-enoyl-[acyl-carrier protein] (n-C14:1) => Acyl carrier protein + 1,2-ditetradec-7-enoyl-sn-glycerol 3-phosphate  (cytosol)
   Genes: plsC

8. CDP-diacylglycerol synthetase (n-C14:1), EC 2.7.7.41
   CTP + H+ + 1,2-ditetradec-7-enoyl-sn-glycerol 3-phosphate => CDP-1,2-ditetradec-7-enoylglycerol + Diphosphate  (cytosol)
   Genes: cdsA

9. CDP-Diacylglycerol pyrophostatase (n-C14:1), EC 3.6.1.26
   CDP-1,2-ditetradec-7-enoylglycerol + H2O => CMP + 2 H+ + 1,2-ditetradec-7-enoyl-sn-glycerol 3-phosphate  (cytosol)
   Genes: cdh

10. Phosphatidate phosphatase (n-C14:1)
   H2O + 1,2-ditetradec-7-enoyl-sn-glycerol 3-phosphate => 1,2-Diacyl-sn-glycerol (ditetradec-7-enoyl, n-C14:1) + Phosphate  (cytosol)
   Genes: pgpB

11. Diacylglycerol kinase (n-C14:1)
   1,2-Diacyl-sn-glycerol (ditetradec-7-enoyl, n-C14:1) + ATP => ADP + H+ + 1,2-ditetradec-7-enoyl-sn-glycerol 3-phosphate  (cytosol)
   Genes: dgkA

12. Phosphatidylglycerol synthase (n-C14:1)
   CDP-1,2-ditetradec-7-enoylglycerol + Glycerol 3-phosphate => CMP + H+ + Phosphatidylglycerophosphate (ditetradec-7-enoyl, n-C14:1)  (cytosol)
   Genes: pgsA

13. Phosphatidylglycerol phosphate phosphatase (n-C14:1)
   H2O + Phosphatidylglycerophosphate (ditetradec-7-enoyl, n-C14:1) => Phosphatidylglycerol (ditetradec-7-enoyl, n-C14:1) + Phosphate  (cytosol)
   Genes: pgpA or pgpB

14. Lysophospholipase L2 (acyltransferase, 2-acyl-glycerophosphoglycerol, n-C14:1)
   2-Acyl-sn-glycero-3-phosphoglycerol (n-C14:1) + Phosphatidylglycerol (ditetradec-7-enoyl, n-C14:1) => Acyl phosphatidylglycerol (n-C14:1) + Glycerophosphoglycerol  (cytosol)
   Genes: pldB

15. Lysophospholipase L2 (acyltransferase, 2-acyl-glycerophosphoethanolamine, n-C14:1)
   2-Acyl-sn-glycero-3-phosphoethanolamine (n-C14:1) + Phosphatidylglycerol (ditetradec-7-enoyl, n-C14:1) => Acyl phosphatidylglycerol (n-C14:1) + Sn-Glycero-3-phosphoethanolamine  (cytosol)
   Genes: pldB

16. Glycerophosphodiester phosphodiesterase (Glycerophosphoethanolamine), EC 3.1.4.46, 3.1.4.2
   Sn-Glycero-3-phosphoethanolamine + H2O => Ethanolamine + Glycerol 3-phosphate + H+  (cytosol)
   Genes: ugpQ

17. Glycerol-3-phosphate acyltransferase (C18:1), EC 2.3.1.15
   Glycerol 3-phosphate + Cis-octadec-11-enoyl-[acyl-carrier protein] (n-C18:1) => 1-octadec-11-enoyl-sn-glycerol 3-phosphate + Acyl carrier protein  (cytosol)
   Genes: acpP and plsB

18. 1-octadec-7-enoyl-sn-glycerol 3-phosphate O-acyltransferase (n-C18:1), EC 2.3.1.51
   1-octadec-11-enoyl-sn-glycerol 3-phosphate + Cis-octadec-11-enoyl-[acyl-carrier protein] (n-C18:1) => Acyl carrier protein + 1,2-dioctadec-11-enoyl-sn-glycerol 3-phosphate  (cytosol)
   Genes: plsC

19. CDP-diacylglycerol synthetase (n-C18:1), EC 2.7.7.41
   CTP + H+ + 1,2-dioctadec-11-enoyl-sn-glycerol 3-phosphate => CDP-1,2-dioctadec-11-enoylglycerol + Diphosphate  (cytosol)
   Genes: cdsA

20. CDP-Diacylglycerol pyrophostatase (n-C18:1), EC 3.6.1.26
   CDP-1,2-dioctadec-11-enoylglycerol + H2O => CMP + 2 H+ + 1,2-dioctadec-11-enoyl-sn-glycerol 3-phosphate  (cytosol)
   Genes: cdh

21. Phosphatidate phosphatase (n-C18:1)
   H2O + 1,2-dioctadec-11-enoyl-sn-glycerol 3-phosphate => 1,2-Diacyl-sn-glycerol (dioctadec-11-enoyl, n-C18:1) + Phosphate  (cytosol)
   Genes: pgpB

22. Diacylglycerol kinase (n-C18:1)
   1,2-Diacyl-sn-glycerol (dioctadec-11-enoyl, n-C18:1) + ATP => ADP + H+ + 1,2-dioctadec-11-enoyl-sn-glycerol 3-phosphate  (cytosol)
   Genes: dgkA

23. Phosphatidylglycerol synthase (n-C18:1), EC 2.7.8.5
   CDP-1,2-dioctadec-11-enoylglycerol + Glycerol 3-phosphate => CMP + H+ + Phosphatidylglycerophosphate (dioctadec-11-enoyl, n-C18:1)  (cytosol)
   Genes: pgsA

24. Phosphatidylglycerol phosphate phosphatase (n-C18:1), EC 3.1.3.27
   H2O + Phosphatidylglycerophosphate (dioctadec-11-enoyl, n-C18:1) => Phosphatidylglycerol (dioctadec-11-enoyl, n-C18:1) + Phosphate  (cytosol)
   Genes: pgpB or pgpA

25. Lysophospholipase L2 (acyltransferase, 2-acyl-glycerophosphoglycerol, n-C18:1)
   2-Acyl-sn-glycero-3-phosphoglycerol (n-C18:1) + Phosphatidylglycerol (dioctadec-11-enoyl, n-C18:1) => Acyl phosphatidylglycerol (n-C18:1) + Glycerophosphoglycerol  (cytosol)
   Genes: pldB

26. Lysophospholipase L2 (acyltransferase, 2-acyl-glycerophosphoethanolamine, n-C18:1)
   2-Acyl-sn-glycero-3-phosphoethanolamine (n-C18:1) + Phosphatidylglycerol (dioctadec-11-enoyl, n-C18:1) => Acyl phosphatidylglycerol (n-C18:1) + Sn-Glycero-3-phosphoethanolamine  (cytosol)
   Genes: pldB

27. Cyclopropane fatty acid synthase (Phosphatidylglycerol, n-C18:0), EC 2.1.1.79
   2 S-Adenosyl-L-methionine + Phosphatidylglycerol (dioctadec-11-enoyl, n-C18:1) => 2 S-Adenosyl-L-homocysteine + Cyclopropane phosphatidylglycerol (dioctadec-11,12-cyclo-anoyl, n-C18:0 cyclo) + 2 H+  (cytosol)
   Genes: cfa

28. Phosphatidylserine syntase (n-C18:1), EC 2.7.8.8
   CDP-1,2-dioctadec-11-enoylglycerol + L-Serine => CMP + H+ + Phosphatidylserine (dioctadec-11-enoyl, n-C18:1)  (cytosol)
   Genes: pssA

29. Phosphatidylserine decarboxylase (n-C18:1), EC 4.1.1.65
   H+ + Phosphatidylserine (dioctadec-11-enoyl, n-C18:1) => CO2 + Phosphatidylethanolamine (dioctadec-11-enoyl, n-C18:1)  (cytosol)
   Genes: psd

30. Cyclopropane fatty acid synthase (Phosphatidylethanolamine, n-C18:0), EC 2.1.1.79
   2 S-Adenosyl-L-methionine + Phosphatidylethanolamine (dioctadec-11-enoyl, n-C18:1) => 2 S-Adenosyl-L-homocysteine + Cyclopropane phosphatidylethanolamine (dioctadec-11,12-cyclo-anoyl, n-C18:0 cyclo) + 2 H+  (cytosol)
   Genes: cfa

31. Glycerol-3-phosphate acyltransferase (C14:0), EC 2.3.1.15
   Glycerol 3-phosphate + Myristoyl-ACP (n-C14:0ACP) => 1-tetradecanoyl-sn-glycerol 3-phosphate + Acyl carrier protein  (cytosol)
   Genes: acpP and plsB

32. 1-tetradecanoyl-sn-glycerol 3-phosphate O-acyltransferase (n-C14:0), EC 2.3.1.51
   1-tetradecanoyl-sn-glycerol 3-phosphate + Myristoyl-ACP (n-C14:0ACP) => Acyl carrier protein + 1,2-ditetradecanoyl-sn-glycerol 3-phosphate  (cytosol)
   Genes: plsC

33. CDP-diacylglycerol synthetase (n-C14:0), EC 2.7.7.41
   CTP + H+ + 1,2-ditetradecanoyl-sn-glycerol 3-phosphate => CDP-1,2-ditetradecanoylglycerol + Diphosphate  (cytosol)
   Genes: cdsA

34. Phosphatidylserine syntase (n-C14:0)
   CDP-1,2-ditetradecanoylglycerol + L-Serine => CMP + H+ + Phosphatidylserine (ditetradecanoyl, n-C14:0)  (cytosol)
   Genes: pssA

35. Phosphatidylserine decarboxylase (n-C14:0)
   H+ + Phosphatidylserine (ditetradecanoyl, n-C14:0) => CO2 + Phosphatidylethanolamine (ditetradecanoyl, n-C14:0)  (cytosol)
   Genes: psd

36. CDP-Diacylglycerol pyrophostatase (n-C14:0), EC 3.6.1.26
   CDP-1,2-ditetradecanoylglycerol + H2O => CMP + 2 H+ + 1,2-ditetradecanoyl-sn-glycerol 3-phosphate  (cytosol)
   Genes: cdh

37. Phosphatidate phosphatase (n-C14:0)
   H2O + 1,2-ditetradecanoyl-sn-glycerol 3-phosphate => 1,2-Diacyl-sn-glycerol (ditetradecanoyl, n-C14:0) + Phosphate  (cytosol)
   Genes: pgpB

38. Diacylglycerol kinase (n-C14:0)
   1,2-Diacyl-sn-glycerol (ditetradecanoyl, n-C14:0) + ATP => ADP + H+ + 1,2-ditetradecanoyl-sn-glycerol 3-phosphate  (cytosol)
   Genes: dgkA

39. Phosphatidylglycerol synthase (n-C14:0)
   CDP-1,2-ditetradecanoylglycerol + Glycerol 3-phosphate => CMP + H+ + Phosphatidylglycerophosphate (ditetradecanoyl, n-C14:0)  (cytosol)
   Genes: pgsA

40. Phosphatidylglycerol phosphate phosphatase (n-C14:0)
   H2O + Phosphatidylglycerophosphate (ditetradecanoyl, n-C14:0) => Phosphatidylglycerol (ditetradecanoyl, n-C14:0) + Phosphate  (cytosol)
   Genes: pgpA or pgpB

41. Lysophospholipase L2 (acyltransferase, 2-acyl-glycerophosphoglycerol, n-C14:0)
   2-Acyl-sn-glycero-3-phosphoglycerol (n-C14:0) + Phosphatidylglycerol (ditetradecanoyl, n-C14:0) => Acyl phosphatidylglycerol (n-C14:0) + Glycerophosphoglycerol  (cytosol)
   Genes: pldB

42. Lysophospholipase L2 (acyltransferase, 2-acyl-glycerophosphoethanolamine, n-C14:0)
   2-Acyl-sn-glycero-3-phosphoethanolamine (n-C14:0) + Phosphatidylglycerol (ditetradecanoyl, n-C14:0) => Acyl phosphatidylglycerol (n-C14:0) + Sn-Glycero-3-phosphoethanolamine  (cytosol)
   Genes: pldB

43. Glycerol-3-phosphate acyltransferase (C16:0), EC 2.3.1.15
   Glycerol 3-phosphate + Palmitoyl-ACP (n-C16:0ACP) => 1-hexadecanoyl-sn-glycerol 3-phosphate + Acyl carrier protein  (cytosol)
   Genes: acpP and plsB

44. 1-hexadecanoyl-sn-glycerol 3-phosphate O-acyltransferase (n-C16:0), EC 2.3.1.51
   1-hexadecanoyl-sn-glycerol 3-phosphate + Palmitoyl-ACP (n-C16:0ACP) => Acyl carrier protein + 1,2-dihexadecanoyl-sn-glycerol 3-phosphate  (cytosol)
   Genes: plsC

45. CDP-diacylglycerol synthetase (n-C16:0), EC 2.7.7.41
   CTP + H+ + 1,2-dihexadecanoyl-sn-glycerol 3-phosphate => CDP-1,2-dihexadecanoylglycerol + Diphosphate  (cytosol)
   Genes: cdsA

46. CDP-Diacylglycerol pyrophostatase (n-C16:0), EC 3.6.1.26
   CDP-1,2-dihexadecanoylglycerol + H2O => CMP + 2 H+ + 1,2-dihexadecanoyl-sn-glycerol 3-phosphate  (cytosol)
   Genes: cdh

47. Phosphatidate phosphatase (n-C16:0), EC 3.1.3.4
   H2O + 1,2-dihexadecanoyl-sn-glycerol 3-phosphate => 1,2-Diacyl-sn-glycerol (dihexadecanoyl, n-C16:0) + Phosphate  (cytosol)
   Genes: pgpB

48. Diacylglycerol kinase (n-C16:0), EC 2.7.1.107
   1,2-Diacyl-sn-glycerol (dihexadecanoyl, n-C16:0) + ATP => ADP + H+ + 1,2-dihexadecanoyl-sn-glycerol 3-phosphate  (cytosol)
   Genes: dgkA

49. Phosphatidylglycerol synthase (n-C16:0), EC 2.7.8.5
   CDP-1,2-dihexadecanoylglycerol + Glycerol 3-phosphate => CMP + H+ + Phosphatidylglycerophosphate (dihexadecanoyl, n-C16:0)  (cytosol)
   Genes: pgsA

50. Phosphatidylglycerol phosphate phosphatase (n-C16:0), EC 3.1.3.27
   H2O + Phosphatidylglycerophosphate (dihexadecanoyl, n-C16:0) => Phosphatidylglycerol (dihexadecanoyl, n-C16:0) + Phosphate  (cytosol)
   Genes: pgpA or pgpB

51. Lysophospholipase L2 (acyltransferase, 2-acyl-glycerophosphoglycerol, n-C16:0)
   2-Acyl-sn-glycero-3-phosphoglycerol (n-C16:0) + Phosphatidylglycerol (dihexadecanoyl, n-C16:0) => Acyl phosphatidylglycerol (n-C16:0) + Glycerophosphoglycerol  (cytosol)
   Genes: pldB

52. Lysophospholipase L2 (acyltransferase, 2-acyl-glycerophosphoethanolamine, n-C16:0)
   2-Acyl-sn-glycero-3-phosphoethanolamine (n-C16:0) + Phosphatidylglycerol (dihexadecanoyl, n-C16:0) => Acyl phosphatidylglycerol (n-C16:0) + Sn-Glycero-3-phosphoethanolamine  (cytosol)
   Genes: pldB

53. Phosphatidylserine syntase (n-C16:0), EC 2.7.8.8
   CDP-1,2-dihexadecanoylglycerol + L-Serine => CMP + H+ + Phosphatidylserine (dihexadecanoyl, n-C16:0)  (cytosol)
   Genes: pssA

54. Phosphatidylserine decarboxylase (n-C16:0), EC 4.1.1.65
   H+ + Phosphatidylserine (dihexadecanoyl, n-C16:0) => CO2 + Phosphatidylethanolamine (dihexadecanoyl, n-C16:0)  (cytosol)
   Genes: psd

55. Glycerol-3-phosphate acyltransferase (C16:1), EC 2.3.1.15
   Glycerol 3-phosphate + Cis-hexadec-9-enoyl-[acyl-carrier protein] (n-C16:1) => 1-hexadec-9-enoyl-sn-glycerol 3-phosphate + Acyl carrier protein  (cytosol)
   Genes: acpP and plsB

56. 1-hexadec-7-enoyl-sn-glycerol 3-phosphate O-acyltransferase (n-C16:1), EC 2.3.1.51
   1-hexadec-9-enoyl-sn-glycerol 3-phosphate + Cis-hexadec-9-enoyl-[acyl-carrier protein] (n-C16:1) => Acyl carrier protein + 1,2-dihexadec-9-enoyl-sn-glycerol 3-phosphate  (cytosol)
   Genes: plsC

57. CDP-diacylglycerol synthetase (n-C16:1), EC 2.7.7.41
   CTP + H+ + 1,2-dihexadec-9-enoyl-sn-glycerol 3-phosphate => CDP-1,2-dihexadec-9-enoylglycerol + Diphosphate  (cytosol)
   Genes: cdsA

58. CDP-Diacylglycerol pyrophostatase (n-C16:1), EC 3.6.1.26
   CDP-1,2-dihexadec-9-enoylglycerol + H2O => CMP + 2 H+ + 1,2-dihexadec-9-enoyl-sn-glycerol 3-phosphate  (cytosol)
   Genes: cdh

59. Phosphatidate phosphatase (n-C16:1)
   H2O + 1,2-dihexadec-9-enoyl-sn-glycerol 3-phosphate => 1,2-Diacyl-sn-glycerol (dihexadec-9-enoyl, n-C16:1) + Phosphate  (cytosol)
   Genes: pgpB

60. Diacylglycerol kinase (n-C16:1)
   1,2-Diacyl-sn-glycerol (dihexadec-9-enoyl, n-C16:1) + ATP => ADP + H+ + 1,2-dihexadec-9-enoyl-sn-glycerol 3-phosphate  (cytosol)
   Genes: dgkA

61. Phosphatidylserine syntase (n-C16:1), EC 2.7.8.8
   CDP-1,2-dihexadec-9-enoylglycerol + L-Serine => CMP + H+ + Phosphatidylserine (dihexadec-9-enoyl, n-C16:1)  (cytosol)
   Genes: pssA

62. Phosphatidylserine decarboxylase (n-C16:1), EC 4.1.1.65
   H+ + Phosphatidylserine (dihexadec-9-enoyl, n-C16:1) => CO2 + Phosphatidylethanolamine (dihexadec-9enoyl, n-C16:1)  (cytosol)
   Genes: psd

63. Cyclopropane fatty acid synthase (Phosphatidylethanolamine, n-C16:0), EC 2.1.1.79
   2 S-Adenosyl-L-methionine + Phosphatidylethanolamine (dihexadec-9enoyl, n-C16:1) => 2 S-Adenosyl-L-homocysteine + Cyclopropane phosphatidylethanolamine (dihexadec-9,10-cyclo-anoyl, n-C16:0 cyclo) + 2 H+  (cytosol)
   Genes: cfa

64. Phosphatidylglycerol synthase (n-C16:1), EC 2.7.8.5
   CDP-1,2-dihexadec-9-enoylglycerol + Glycerol 3-phosphate => CMP + H+ + Phosphatidylglycerophosphate (dihexadec-9-enoyl, n-C16:1)  (cytosol)
   Genes: pgsA

65. Phosphatidylglycerol phosphate phosphatase (n-C16:1), EC 3.1.3.27
   H2O + Phosphatidylglycerophosphate (dihexadec-9-enoyl, n-C16:1) => Phosphatidylglycerol (dihexadec-9-enoyl, n-C16:1) + Phosphate  (cytosol)
   Genes: pgpA or pgpB

66. Lysophospholipase L2 (acyltransferase, 2-acyl-glycerophosphoglycerol, n-C16:1)
   2-Acyl-sn-glycero-3-phosphoglycerol (n-C16:1) + Phosphatidylglycerol (dihexadec-9-enoyl, n-C16:1) => Acyl phosphatidylglycerol (n-C16:1) + Glycerophosphoglycerol  (cytosol)
   Genes: pldB

67. Cyclopropane fatty acid synthase (Phosphatidylglycerol, n-C16:0), EC 2.1.1.79
   2 S-Adenosyl-L-methionine + Phosphatidylglycerol (dihexadec-9-enoyl, n-C16:1) => 2 S-Adenosyl-L-homocysteine + Cyclopropane phosphatidylglycerol (dihexadec-9,10-cyclo-anoyl, n-C16:0 cyclo) + 2 H+  (cytosol)
   Genes: cfa

68. Lysophospholipase L2 (acyltransferase, 2-acyl-glycerophosphoethanolamine, n-C16:1)
   2-Acyl-sn-glycero-3-phosphoethanolamine (n-C16:1) + Phosphatidylglycerol (dihexadec-9-enoyl, n-C16:1) => Acyl phosphatidylglycerol (n-C16:1) + Sn-Glycero-3-phosphoethanolamine  (cytosol)
   Genes: pldB

69. Glycerol-3-phosphate acyltransferase (C18:0), EC 2.3.1.15
   Glycerol 3-phosphate + Octadecanoyl-ACP (n-C18:0ACP) => 1-octadecanoyl-sn-glycerol 3-phosphate + Acyl carrier protein  (cytosol)
   Genes: acpP and plsB

70. 1-octadecanoyl-sn-glycerol 3-phosphate O-acyltransferase (n-C18:0), EC 2.3.1.51
   1-octadecanoyl-sn-glycerol 3-phosphate + Octadecanoyl-ACP (n-C18:0ACP) => Acyl carrier protein + 1,2-dioctadecanoyl-sn-glycerol 3-phosphate  (cytosol)
   Genes: plsC

71. CDP-diacylglycerol synthetase (n-C18:0), EC 2.7.7.41
   CTP + H+ + 1,2-dioctadecanoyl-sn-glycerol 3-phosphate => CDP-1,2-dioctadecanoylglycerol + Diphosphate  (cytosol)
   Genes: cdsA

72. Phosphatidylserine syntase (n-C18:0), EC 2.7.8.8
   CDP-1,2-dioctadecanoylglycerol + L-Serine => CMP + H+ + Phosphatidylserine (dioctadecanoyl, n-C18:0)  (cytosol)
   Genes: pssA

73. Phosphatidylserine decarboxylase (n-C18:0), EC 4.1.1.65
   H+ + Phosphatidylserine (dioctadecanoyl, n-C18:0) => CO2 + Phosphatidylethanolamine (dioctadecanoyl, n-C18:0)  (cytosol)
   Genes: psd

74. CDP-Diacylglycerol pyrophostatase (n-C18:0), EC 3.6.1.26
   CDP-1,2-dioctadecanoylglycerol + H2O => CMP + 2 H+ + 1,2-dioctadecanoyl-sn-glycerol 3-phosphate  (cytosol)
   Genes: cdh

75. Phosphatidate phosphatase (n-C18:0)
   H2O + 1,2-dioctadecanoyl-sn-glycerol 3-phosphate => 1,2-Diacyl-sn-glycerol (dioctadecanoyl, n-C18:0) + Phosphate  (cytosol)
   Genes: pgpB

76. Diacylglycerol kinase (n-C18:0)
   1,2-Diacyl-sn-glycerol (dioctadecanoyl, n-C18:0) + ATP => ADP + H+ + 1,2-dioctadecanoyl-sn-glycerol 3-phosphate  (cytosol)
   Genes: dgkA

77. Glycerol-3-phosphate acyltransferase (C12:0), EC 2.3.1.15
   Dodecanoyl-ACP (n-C12:0ACP) + Glycerol 3-phosphate => 1-dodecanoyl-sn-glycerol 3-phosphate + Acyl carrier protein  (cytosol)
   Genes: acpP and plsB

78. 1-tetradecanoyl-sn-glycerol 3-phosphate O-acyltransferase (n-C12:0), EC 2.3.1.51
   1-dodecanoyl-sn-glycerol 3-phosphate + Dodecanoyl-ACP (n-C12:0ACP) => Acyl carrier protein + 1,2-didodecanoyl-sn-glycerol 3-phosphate  (cytosol)
   Genes: plsC

79. Phosphatidate phosphatase (n-C12:0)
   H2O + 1,2-didodecanoyl-sn-glycerol 3-phosphate => 1,2-Diacyl-sn-glycerol (didodecanoyl, n-C12:0) + Phosphate  (cytosol)
   Genes: pgpB

80. Diacylglycerol kinase (n-C12:0)
   1,2-Diacyl-sn-glycerol (didodecanoyl, n-C12:0) + ATP => ADP + H+ + 1,2-didodecanoyl-sn-glycerol 3-phosphate  (cytosol)
   Genes: dgkA

81. CDP-diacylglycerol synthetase (n-C12:0), EC 2.7.7.41
   CTP + H+ + 1,2-didodecanoyl-sn-glycerol 3-phosphate => CDP-1,2-didodecanoylglycerol + Diphosphate  (cytosol)
   Genes: cdsA

82. Phosphatidylglycerol synthase (n-C12:0), EC 2.7.8.5
   CDP-1,2-didodecanoylglycerol + Glycerol 3-phosphate => CMP + H+ + Phosphatidylglycerophosphate (didodecanoyl, n-C12:0)  (cytosol)
   Genes: pgsA

83. Phosphatidylglycerol phosphate phosphatase (n-C14:0), EC 3.1.3.27
   H2O + Phosphatidylglycerophosphate (didodecanoyl, n-C12:0) => Phosphatidylglycerol (didodecanoyl, n-C12:0) + Phosphate  (cytosol)
   Genes: pgpA or pgpB

84. Lysophospholipase L2 (acyltransferase, 2-acyl-glycerophosphoglycerol, n-C12:0)
   2-Acyl-sn-glycero-3-phosphoglycerol (n-C12:0) + Phosphatidylglycerol (didodecanoyl, n-C12:0) => Acyl phosphatidylglycerol (n-C12:0) + Glycerophosphoglycerol  (cytosol)
   Genes: pldB

85. Lysophospholipase L2 (acyltransferase, 2-acyl-glycerophosphoethanolamine, n-C12:0)
   2-Acyl-sn-glycero-3-phosphoethanolamine (n-C12:0) + Phosphatidylglycerol (didodecanoyl, n-C12:0) => Acyl phosphatidylglycerol (n-C12:0) + Sn-Glycero-3-phosphoethanolamine  (cytosol)
   Genes: pldB

86. CDP-Diacylglycerol pyrophostatase (n-C12:0), EC 3.6.1.26
   CDP-1,2-didodecanoylglycerol + H2O => CMP + 2 H+ + 1,2-didodecanoyl-sn-glycerol 3-phosphate  (cytosol)
   Genes: cdh

87. Phosphatidylserine syntase (n-C12:0), EC 2.7.8.8
   CDP-1,2-didodecanoylglycerol + L-Serine => CMP + H+ + Phosphatidylserine (didodecanoyl, n-C12:0)  (cytosol)
   Genes: pssA

88. Phosphatidylserine decarboxylase (n-C12:0), EC 4.1.1.65
   H+ + Phosphatidylserine (didodecanoyl, n-C12:0) => CO2 + Phosphatidylethanolamine (didodecanoyl, n-C12:0)  (cytosol)
   Genes: psd

89. Acyl-phosphate:glycerol-3-phosphate acyltransferase (C14:0)
   Glycerol 3-phosphate + Tetradecanoyl-phosphate (n-C14:0) => 1-tetradecanoyl-sn-glycerol 3-phosphate + H+ + Phosphate  (cytosol)
   Genes: plsY

90. Acyl-phosphate:glycerol-3-phosphate acyltransferase (C14:1)
   Glycerol 3-phosphate + Tetradecanoyl-phosphate (n-C14:1) => 1-tetradec-7-enoyl-sn-glycerol 3-phosphate + H+ + Phosphate  (cytosol)
   Genes: plsY

91. Acyl-phosphate:glycerol-3-phosphate acyltransferase (C18:1)
   Glycerol 3-phosphate + Octadecanoyl-phosphate (n-C18:1) => 1-octadec-11-enoyl-sn-glycerol 3-phosphate + H+ + Phosphate  (cytosol)
   Genes: plsY

92. Acyl-phosphate:glycerol-3-phosphate acyltransferase (C16:0)
   Glycerol 3-phosphate + Hexadecanoyl-phosphate (n-C16:0) => 1-hexadecanoyl-sn-glycerol 3-phosphate + H+ + Phosphate  (cytosol)
   Genes: plsY

93. Acyl-phosphate:glycerol-3-phosphate acyltransferase (C16:1)
   Glycerol 3-phosphate + Hexadecanoyl-phosphate (n-C16:1) => 1-hexadec-9-enoyl-sn-glycerol 3-phosphate + H+ + Phosphate  (cytosol)
   Genes: plsY

94. Acyl-phosphate:glycerol-3-phosphate acyltransferase (C18:0)
   Glycerol 3-phosphate + Octadecanoyl-phosphate (n-C18:0) => 1-octadecanoyl-sn-glycerol 3-phosphate + H+ + Phosphate  (cytosol)
   Genes: plsY

95. Acyl-phosphate:glycerol-3-phosphate acyltransferase (C12:0)
   Dodecanoly-phosphate (n-C12:0) + Glycerol 3-phosphate => 1-dodecanoyl-sn-glycerol 3-phosphate + H+ + Phosphate  (cytosol)
   Genes: plsY

96. Phosphatidylserine syntase (n-C14:1)
   CDP-1,2-ditetradec-7-enoylglycerol + L-Serine => CMP + H+ + Phosphatidylserine (ditetradec-7-enoyl, n-C14:1)  (cytosol)
   Genes: pssA

97. Phosphatidylserine decarboxylase (n-C14:1)
   H+ + Phosphatidylserine (ditetradec-7-enoyl, n-C14:1) => CO2 + Phosphatidylethanolamine (ditetradec-7-enoyl, n-C14:1)  (cytosol)
   Genes: psd

98. Lysophospholipase L2 (acyltransferase, 2-acyl-glycerophosphoethanolamine, n-C18:0)
   2-Acyl-sn-glycero-3-phosphoethanolamine (n-C18:0) + Phosphatidylglycerol (dioctadecanoyl, n-C18:0) => Acyl phosphatidylglycerol (n-C18:0) + Sn-Glycero-3-phosphoethanolamine  (cytosol)
   Genes: pldB

99. Glycerophosphodiester phosphodiesterase (Glycerophosphoinositol), EC 3.1.4.44
   Sn-Glycero-3-phospho-1-inositol + H2O => Glycerol 3-phosphate + H+ + Myo-Inositol  (cytosol)
   Genes: ugpQ

100. Glycerophosphodiester phosphodiesterase (Glycerophosphocholine), EC 3.1.4.46, 3.1.4.2
   Sn-Glycero-3-phosphocholine + H2O => Choline + Glycerol 3-phosphate + H+  (periplasm)
   Genes: glpQ

101. Glycerophosphodiester phosphodiesterase (Glycerophosphoinositol), EC 3.1.4.44
   Sn-Glycero-3-phospho-1-inositol + H2O => Glycerol 3-phosphate + H+ + Myo-Inositol  (periplasm)
   Genes: glpQ

102. Glycerophosphodiester phosphodiesterase (Glycerophosphoserine), EC 3.1.4.46
   Glycerophosphoserine + H2O => Glycerol 3-phosphate + H+ + L-Serine  (periplasm)
   Genes: glpQ

103. Phospholipase A1 (phosphatidylethanolamine, n-C14:0) (periplasm)
   H2O + Phosphatidylethanolamine (ditetradecanoyl, n-C14:0) => 2-Acyl-sn-glycero-3-phosphoethanolamine (n-C14:0) + H+ + Tetradecanoate (n-C14:0)  (periplasm)
   Genes: pldA

104. Lysophospholipase L2 (2-acylglycerophosphoethanolamine, n-C14:0)
   2-Acyl-sn-glycero-3-phosphoethanolamine (n-C14:0) + H2O => Sn-Glycero-3-phosphoethanolamine + H+ + Tetradecanoate (n-C14:0)  (cytosol)
   Genes: pldB

105. 2-acyl-glycerophospho-ethanolamine acyltransferase (n-C14:0)
   2-Acyl-sn-glycero-3-phosphoethanolamine (n-C14:0) + ATP + Tetradecanoate (n-C14:0) => AMP + Phosphatidylethanolamine (ditetradecanoyl, n-C14:0) + Diphosphate  (cytosol)
   Genes: aas

106. 2-acyl-glycerophospho-glycerol acyltransferase (n-C14:0)
   2-Acyl-sn-glycero-3-phosphoglycerol (n-C14:0) + ATP + Tetradecanoate (n-C14:0) => AMP + Phosphatidylglycerol (ditetradecanoyl, n-C14:0) + Diphosphate  (cytosol)
   Genes: aas

107. Phospholipase A1 (phosphatidylethanolamine, n-C16:0) (periplasm), EC 3.1.1.32
   H2O + Phosphatidylethanolamine (dihexadecanoyl, n-C16:0) => 2-Acyl-sn-glycero-3-phosphoethanolamine (n-C16:0) + H+ + Hexadecanoate (n-C16:0)  (periplasm)
   Genes: pldA

108. Phospholipase A1 (phosphatidylethanolamine, n-C16:1) (periplasm)
   H2O + Phosphatidylethanolamine (dihexadec-9enoyl, n-C16:1) => 2-Acyl-sn-glycero-3-phosphoethanolamine (n-C16:1) + H+ + Hexadecenoate (n-C16:1)  (periplasm)
   Genes: pldA

109. Lysophospholipase L2 (2-acylglycerophosphoethanolamine, n-C18:0), EC 3.1.1.5
   2-Acyl-sn-glycero-3-phosphoethanolamine (n-C18:0) + H2O => Sn-Glycero-3-phosphoethanolamine + H+ + Octadecanoate (n-C18:0)  (cytosol)
   Genes: pldB

110. 2-acyl-glycerophospho-glycerol acyltransferase (n-C18:0)
   2-Acyl-sn-glycero-3-phosphoglycerol (n-C18:0) + ATP + Octadecanoate (n-C18:0) => AMP + Phosphatidylglycerol (dioctadecanoyl, n-C18:0) + Diphosphate  (cytosol)
   Genes: aas

111. 2-acyl-glycerophospho-ethanolamine acyltransferase (n-C18:0), EC 2.3.1.40
   2-Acyl-sn-glycero-3-phosphoethanolamine (n-C18:0) + ATP + Octadecanoate (n-C18:0) => AMP + Phosphatidylethanolamine (dioctadecanoyl, n-C18:0) + Diphosphate  (cytosol)
   Genes: aas

112. Lysophospholipase L2 (2-acylglycerophosphoglycerol, n-C16:1)
   2-Acyl-sn-glycero-3-phosphoglycerol (n-C16:1) + H2O => Glycerophosphoglycerol + H+ + Hexadecenoate (n-C16:1)  (cytosol)
   Genes: pldB

113. 2-acyl-glycerophospho-ethanolamine acyltransferase (n-C16:1)
   2-Acyl-sn-glycero-3-phosphoethanolamine (n-C16:1) + ATP + Hexadecenoate (n-C16:1) => AMP + Phosphatidylethanolamine (dihexadec-9enoyl, n-C16:1) + Diphosphate  (cytosol)
   Genes: aas

114. 2-acyl-glycerophospho-glycerol acyltransferase (n-C16:1)
   2-Acyl-sn-glycero-3-phosphoglycerol (n-C16:1) + ATP + Hexadecenoate (n-C16:1) => AMP + Phosphatidylglycerol (dihexadec-9-enoyl, n-C16:1) + Diphosphate  (cytosol)
   Genes: aas

115. Lysophospholipase L2 (2-acylglycerophosphoglycerol, n-C18:1)
   2-Acyl-sn-glycero-3-phosphoglycerol (n-C18:1) + H2O => Glycerophosphoglycerol + H+ + Octadecenoate (n-C18:1)  (cytosol)
   Genes: pldB

116. 2-acyl-glycerophospho-glycerol acyltransferase (n-C18:1)
   2-Acyl-sn-glycero-3-phosphoglycerol (n-C18:1) + ATP + Octadecenoate (n-C18:1) => AMP + Phosphatidylglycerol (dioctadec-11-enoyl, n-C18:1) + Diphosphate  (cytosol)
   Genes: aas

117. 2-acyl-glycerophospho-ethanolamine acyltransferase (n-C18:1)
   2-Acyl-sn-glycero-3-phosphoethanolamine (n-C18:1) + ATP + Octadecenoate (n-C18:1) => AMP + Phosphatidylethanolamine (dioctadec-11-enoyl, n-C18:1) + Diphosphate  (cytosol)
   Genes: aas

118. Lysophospholipase L2 (2-acylglycerophosphoethanolamine, n-C14:1)
   2-Acyl-sn-glycero-3-phosphoethanolamine (n-C14:1) + H2O => Sn-Glycero-3-phosphoethanolamine + H+ + Tetradecenoate (n-C14:1)  (cytosol)
   Genes: pldB

119. 2-acyl-glycerophospho-ethanolamine acyltransferase (n-C14:1)
   2-Acyl-sn-glycero-3-phosphoethanolamine (n-C14:1) + ATP + Tetradecenoate (n-C14:1) => AMP + Phosphatidylethanolamine (ditetradec-7-enoyl, n-C14:1) + Diphosphate  (cytosol)
   Genes: aas

120. 2-acyl-glycerophospho-glycerol acyltransferase (n-C14:1)
   2-Acyl-sn-glycero-3-phosphoglycerol (n-C14:1) + ATP + Tetradecenoate (n-C14:1) => AMP + Phosphatidylglycerol (ditetradec-7-enoyl, n-C14:1) + Diphosphate  (cytosol)
   Genes: aas

121. Lysophospholipase L2 (2-acylglycerophosphoethanolamine, n-C16:1)
   2-Acyl-sn-glycero-3-phosphoethanolamine (n-C16:1) + H2O => Sn-Glycero-3-phosphoethanolamine + H+ + Hexadecenoate (n-C16:1)  (cytosol)
   Genes: pldB

122. Lysophospholipase L2 (2-acylglycerophosphoethanolamine, n-C18:1)
   2-Acyl-sn-glycero-3-phosphoethanolamine (n-C18:1) + H2O => Sn-Glycero-3-phosphoethanolamine + H+ + Octadecenoate (n-C18:1)  (cytosol)
   Genes: pldB

123. Lysophospholipase L2 (2-acylglycerophosphoglycerol, n-C18:0)
   2-Acyl-sn-glycero-3-phosphoglycerol (n-C18:0) + H2O => Glycerophosphoglycerol + H+ + Octadecanoate (n-C18:0)  (cytosol)
   Genes: pldB